One subsystem of AGORA2 Propionibacterium acidifaciens DSM 21887, a genome-scale metabolic model of Propionibacterium acidifaciens DSM 21887, version 2.01: 12 reactions and 12 genes.
Reactions are grouped by the subsystem they have in other AGORA2 strains.

- ATP + 5-Phospho-alpha-D-ribose 1-diphosphate => Diphosphate + 1-(5-Phosphoribosyl)-ATP in the cytoplasm. ATP phosphoribosyltransferase (EC 2.4.2.17), encoded by K336_RS0105755.
- H2O + 1-(5-Phosphoribosyl)-ATP => H+ + Diphosphate + 1-(5-Phosphoribosyl)-AMP in the cytoplasm. phosphoribosyl-ATP pyrophosphatase (EC 3.6.1.31), encoded by K336_RS13610 and K336_RS0105760.
- H2O + 1-(5-Phosphoribosyl)-AMP => 1-(5-Phosphoribosyl)-5-[(5-phosphoribosylamino)methylideneamino]imidazole-4-carboxamide in the cytoplasm. phosphoribosyl-AMP cyclohydrolase (EC 3.5.4.19), encoded by K336_RS0105760 and K336_RS13610.
- 1-(5-Phosphoribosyl)-5-[(5-phosphoribosylamino)methylideneamino]imidazole-4-carboxamide <=> 5-[(5-phospho-1-deoxyribulos-1-ylamino)methylideneamino]-1-(5-phosphoribosyl)imidazole-4-carboxamide in the cytoplasm. 1-(5-phosphoribosyl)-5-[(5-phosphoribosylamino)methylideneamino)imidazole-4-carboxamide isomerase (EC 5.3.1.16), encoded by K336_RS0101380.
- L-glutamine + 5-[(5-phospho-1-deoxyribulos-1-ylamino)methylideneamino]-1-(5-phosphoribosyl)imidazole-4-carboxamide => 5-Amino-1-(5-Phospho-D-ribosyl)imidazole-4-carboxamide + D-erythro-1-(Imidazol-4-yl)glycerol 3-phosphate + L-glutamate + H+ in the cytoplasm. Imidazole-glycerol-3-phosphate synthase (EC 2.4.2.-), encoded by K336_RS0101385 and K336_RS0110155.
- D-erythro-1-(Imidazol-4-yl)glycerol 3-phosphate => H2O + 3-(Imidazol-4-yl)-2-oxopropyl phosphate in the cytoplasm. imidazoleglycerol-phosphate dehydratase (EC 4.2.1.19), encoded by K336_RS0101390.
- 2-Oxoglutarate + L-Histidinol phosphate <=> L-glutamate + 3-(Imidazol-4-yl)-2-oxopropyl phosphate in the cytoplasm. Histidinol-phosphate aminotransferase (EC 2.6.1.9), encoded by K336_RS0101395 and unknown gene.
- H2O + L-Histidinol phosphate => L-Histidinol + phosphate in the cytoplasm. histidinol-phosphatase (EC 3.1.3.15), encoded by K336_RS0100520.
- L-Histidinol + NAD+ <=> H+ + L-Histidinal + NADH in the cytoplasm. L-histidinol:NAD+ oxidoreductase, encoded by K336_RS0101400.
- H2O + L-Histidinal + NAD+ => 2 H+ + L-histidine + NADH in the cytoplasm. L-histidinal:NAD+ oxidoreductase, encoded by K336_RS0101400.
- H2O + imidazole-4-acetaldehyde + NAD+ => 2 H+ + imidazol-4-ylacetate + NADH in the cytoplasm. Imidazole Acetaldeyde Dehydrogenase (EC 1.2.1.3), encoded by K336_RS17665.
- H2O + Indole-3-acetamide => indole-3-acetate + Ammonium in the cytoplasm. iad[c] amidohydrolase (EC 3.5.1.4), encoded by K336_RS13690.

Genes: K336_RS0105755, K336_RS0101400, K336_RS0100520, K336_RS0101395, K336_RS0101385, K336_RS0110155, K336_RS0101390, K336_RS17665, K336_RS13690, K336_RS0105760, K336_RS13610, K336_RS0101380

Subsystem: Histidine metabolism